Path2Models BMID000000140611: Glucosinolate biosynthesis
Organism: Thiomicrospira crunogena (strain XCL-2)
3 reactions and 2 genes.
The model assigns no subsystems; reactions are grouped by the KEGG pathway of their KEGG reaction, so a group may be only a fragment of its pathway. Arrows are two-way because the pipeline did not curate directions.

reaction | equation | compartment | EC | gene rule | PMID
MNXR32586_i: L-Valine:2-oxoglutarate aminotransferase | 3-methyl-2-oxobutanoate + L-glutamate ⇌ L-valine zwitterion + 2-oxoglutarate | intracellular | 2.6.1.42, 2.6.1.6 | Tcr_0534 or MetaCyc_GHE8_542_MONOMER | -
MNXR31743_i: L-Isoleucine:2-oxoglutarate aminotransferase | 2-oxoglutarate + L-isoleucine zwitterion ⇌ (S)-3-methyl-2-oxovalerate + L-glutamate | intracellular | 2.6.1.42, 2.6.1.67 | Tcr_0534 or MetaCyc_GHE8_542_MONOMER | -
MNXR31792_i: L-Leucine:2-oxoglutarate aminotransferase | 4-methyl-2-oxopentanoate + L-glutamate ⇌ L-leucine zwitterion + 2-oxoglutarate | intracellular | 2.6.1.42, 2.6.1.6, 2.6.1.67 | Tcr_0534 or MetaCyc_GHE8_542_MONOMER | -

Genes: Tcr_0534, MetaCyc_GHE8_542_MONOMER